A KEGG organism pathway
Organism: Neorhizobium sp. NCHU2750 (Prokaryotes > Bacteria > Alphaproteobacteria > Neorhizobium)
Projected from a reference pathway through KEGG orthologs, so not all of it need apply to this organism.

Reaction sequence 1 (genes listed for only part of it)
Step 1: UDP-N-acetyl-alpha-D-glucosamine => UDP-3-O-(3-hydroxytetradecanoyl)-N-acetylglucosamine. (3R)-3-Hydroxytetradecanoyl-[acyl-carrier protein] + UDP-N-acetyl-alpha-D-glucosamine <=> Acyl-carrier protein + UDP-3-O-(3-hydroxytetradecanoyl)-N-acetylglucosamine (R04567, EC 2.3.1.129). Catalysed by UDP-N-acetylglucosamine acyltransferase: lpxA (NCHU2750_20070).
Step 2: UDP-3-O-(3-hydroxytetradecanoyl)-N-acetylglucosamine => UDP-3-O-(3-hydroxytetradecanoyl)-D-glucosamine. UDP-3-O-(3-hydroxytetradecanoyl)-N-acetylglucosamine + H2O <=> UDP-3-O-(3-hydroxytetradecanoyl)-D-glucosamine + Acetate (R04587, EC 3.5.1.108). Catalysed by UDP-3-O-[3-hydroxymyristoyl] N-acetylglucosamine deacetylase: lpxC (NCHU2750_21230).
Step 3: UDP-3-O-(3-hydroxytetradecanoyl)-D-glucosamine => UDP-2,3-bis(3-hydroxytetradecanoyl)glucosamine. UDP-3-O-(3-hydroxytetradecanoyl)-D-glucosamine + (3R)-3-Hydroxytetradecanoyl-[acyl-carrier protein] <=> UDP-2,3-bis(3-hydroxytetradecanoyl)glucosamine + Acyl-carrier protein (R04550, EC 2.3.1.191). Catalysed by UDP-3-O-[3-hydroxymyristoyl] glucosamine N-acyltransferase: lpxD (NCHU2750_20090).
Step 4: UDP-2,3-bis(3-hydroxytetradecanoyl)glucosamine => Lipid X. UDP-2,3-bis(3-hydroxytetradecanoyl)glucosamine + H2O <=> UMP + Lipid X (R04549, EC 3.6.1.54). Catalysed by UDP-2,3-diacylglucosamine hydrolase: NCHU2750_20060.
Step 5: UDP-2,3-bis(3-hydroxytetradecanoyl)glucosamine + Lipid X => Lipid A disaccharide. UDP-2,3-bis(3-hydroxytetradecanoyl)glucosamine + Lipid X <=> UDP + Lipid A disaccharide (R04606, EC 2.4.1.182). Catalysed by lipid-A-disaccharide synthase: lpxB (NCHU2750_20050).
Step 6: Lipid A disaccharide => 2,3,2'3'-Tetrakis(3-hydroxytetradecanoyl)-D-glucosaminyl-1,6-beta-D-glucosamine 1,4'-bisphosphate. ATP + Lipid A disaccharide <=> ADP + 2,3,2'3'-Tetrakis(3-hydroxytetradecanoyl)-D-glucosaminyl-1,6-beta-D-glucosamine 1,4'-bisphosphate (R04657, EC 2.7.1.130). Catalysed by tetraacyldisaccharide 4'-kinase: lpxK (NCHU2750_04050).
Step 7: 2,3,2'3'-Tetrakis(3-hydroxytetradecanoyl)-D-glucosaminyl-1,6-beta-D-glucosamine 1,4'-bisphosphate => 3-Deoxy-D-manno-octulosonyl-lipid IV(A). 2,3,2'3'-Tetrakis(3-hydroxytetradecanoyl)-D-glucosaminyl-1,6-beta-D-glucosamine 1,4'-bisphosphate + CMP-3-deoxy-D-manno-octulosonate <=> 3-Deoxy-D-manno-octulosonyl-lipid IV(A) + CMP (R04658, EC 2.4.99.12). Catalysed by 3-deoxy-D-manno-octulosonic-acid transferase: kdtA (NCHU2750_04030).
Step 8: 3-Deoxy-D-manno-octulosonyl-lipid IV(A) => KDO2-lipid IVA. 3-Deoxy-D-manno-octulosonyl-lipid IV(A) + CMP-3-deoxy-D-manno-octulosonate <=> KDO2-lipid IVA + CMP (R05074, EC 2.4.99.13). Catalysed by 3-deoxy-D-manno-octulosonic-acid transferase: kdtA.
Step 9: KDO2-lipid IVA => Lauroyl-KDO2-lipid IV(A). Dodecanoyl-[acyl-carrier protein] + KDO2-lipid IVA <=> Lauroyl-KDO2-lipid IV(A) + Acyl-carrier protein (R05146, EC 2.3.1.241). Catalysed by Kdo2-lipid IVA lauroyltransferase/acyltransferase: lpxL (NCHU2750_10750), lpxL (NCHU2750_16020).
Step 10: Lauroyl-KDO2-lipid IV(A) => KDO2-lipid A. Reaction R05075. No gene is listed for this step.

Further reactions
- 1-Dephospho-KDO2-lipid A => 1-PEtN-KDO2-lipid A. Phosphatidylethanolamine + 1-Dephospho-KDO2-lipid A <=> Diacylglycerol + 1-PEtN-KDO2-lipid A (R12202, EC 2.7.8.43). Catalysed by lipid A ethanolaminephosphotransferase: eptA (NCHU2750_41830).
- Lipid IVB => Deacyl-lipid IVB. Lipid IVB + H2O <=> Deacyl-lipid IVB + (R)-3-Hydroxymyristic acid (R12198, EC 3.1.1.-). Catalysed by lipid A 3-O-deacylase: pagL (NCHU2750_58880).
- 2,3,2'3'-Tetrakis(3-hydroxytetradecanoyl)-D-glucosaminyl-1,6-beta-D-glucosamine 1,4'-bisphosphate => Deacyl-lipid IVA. 2,3,2'3'-Tetrakis(3-hydroxytetradecanoyl)-D-glucosaminyl-1,6-beta-D-glucosamine 1,4'-bisphosphate + H2O <=> Deacyl-lipid IVA + (R)-3-Hydroxymyristic acid (R12199, EC 3.1.1.-). Catalysed by lipid A 3-O-deacylase: pagL.
- KDO2-lipid A => KDO2-lipid A 1-(2-aminoethyl diphosphate). Phosphatidylethanolamine + KDO2-lipid A <=> Diacylglycerol + KDO2-lipid A 1-(2-aminoethyl diphosphate) (R11555, EC 2.7.8.43). Catalysed by lipid A ethanolaminephosphotransferase: eptA.
- KDO2-lipid A 1-(2-aminoethyl diphosphate) => KDO2-lipid A 1,4'-bis(2-aminoethyl diphosphate). Phosphatidylethanolamine + KDO2-lipid A 1-(2-aminoethyl diphosphate) <=> Diacylglycerol + KDO2-lipid A 1,4'-bis(2-aminoethyl diphosphate) (R11557, EC 2.7.8.43). Catalysed by lipid A ethanolaminephosphotransferase: eptA.
- D-Arabinose 5-phosphate => 3-Deoxy-D-manno-octulosonate 8-phosphate. 3-Deoxy-D-manno-octulosonate 8-phosphate + Orthophosphate <=> Phosphoenolpyruvate + D-Arabinose 5-phosphate + H2O (R03254, EC 2.5.1.55). Catalysed by 2-dehydro-3-deoxyphosphooctonate aldolase (KDO 8-P synthase): kdsA (NCHU2750_20000).
- 3-Deoxy-D-manno-octulosonate => CMP-3-deoxy-D-manno-octulosonate. CTP + 3-Deoxy-D-manno-octulosonate <=> Diphosphate + CMP-3-deoxy-D-manno-octulosonate (R03351, EC 2.7.7.38). Catalysed by 3-deoxy-manno-octulosonate cytidylyltransferase (CMP-KDO synthetase): kdsB (NCHU2750_38880).
- Octadecanoyl-[acyl-carrier protein] + H. pylori KDO2-lipid IVA <=> Stearoyl-KDO2-lipid IVA + Acyl-carrier protein (R12193, EC 2.3.1.-). Catalysed by Kdo2-lipid IVA lauroyltransferase/acyltransferase: lpxL.
- D-Arabinose 5-phosphate <=> D-Ribulose 5-phosphate (R01530, EC 5.3.1.13). Catalysed by arabinose-5-phosphate isomerase: kpsF (NCHU2750_27700).
- 3-Deoxy-D-manno-octulosonyl-lipid IV(A) + CMP-3-deoxy-D-manno-octulosonate <=> Di[3-deoxy-D-manno-octulosonyl]-lipid IV(A) + CMP (R06285, EC 2.4.99.13). Catalysed by 3-deoxy-D-manno-octulosonic-acid transferase: kdtA.

The pathway described above: Lipopolysaccharide biosynthesis - Neorhizobium sp. NCHU2750
KEGG pathway nen00540
Class: Metabolism > Glycan biosynthesis and metabolism
